pyruvate fermentation to (R)-acetoin II in Streptococcus danieliae
Subsystem of Streptococcus_danieliae_DSM22233.comb (thh32/MiMiC2), a genome-scale metabolic model of Streptococcus danieliae. It holds 7 reactions and 1 gene.
The model file names no subsystems; reactions are grouped by the subsystem or pathway that their identifiers have in BiGG, VMH, KEGG or MetaCyc, so a group may be only a fragment of its pathway.

reaction | equation | compartment | EC | gene rule | PMID
pyruvate:pyruvate acetaldehydetransferase (decarboxylating) | 2 Pyruvate + H+ => CO2 + ALCTT | cytosol | 2.2.1.6, 4.1.3.18 | NODE_74_length_2360_cov_1.688130_2208_559 | -
2-Acetolactate pyruvate-lyase (carboxylating) | ALCTT + TPP <=> Pyruvate + 2-Hydroxyethyl-ThPP | cytosol | 2.2.1.6, 4.1.3.18 | NODE_74_length_2360_cov_1.688130_2208_559 | -
pyruvate:thiamin diphosphate acetaldehydetransferase (decarboxylating) | Pyruvate + H+ + TPP => CO2 + 2-Hydroxyethyl-ThPP | cytosol | 2.2.1.6, 4.1.3.18 | NODE_74_length_2360_cov_1.688130_2208_559 | -
(S)-2-Aceto-2-hydroxybutanoate pyruvate-lyase (carboxylating) | 2-Hydroxyethyl-ThPP + 2-Oxobutyrate <=> TPP + 2-Aceto-2-hydroxybutanoate | cytosol | 2.2.1.6, 4.1.3.18 | NODE_74_length_2360_cov_1.688130_2208_559 | -
(S)-2-Acetolactate pyruvate-lyase (carboxylating) | TPP + (2S)-2-hydroxy-2-methyl-3-oxobutanoate <=> Pyruvate + 2-Hydroxyethyl-ThPP | cytosol | 2.2.1.6, 4.1.3.18 | NODE_74_length_2360_cov_1.688130_2208_559 | -
pyruvate:2-oxobutanoate acetaldehydetransferase (decarboxylating) | Pyruvate + H+ + 2-Oxobutyrate => CO2 + 2-Aceto-2-hydroxybutanoate | cytosol | 2.2.1.6, 4.1.3.18 | NODE_74_length_2360_cov_1.688130_2208_559 | -
pyruvate:pyruvate acetaldehydetransferase (decarboxylating) | 2 Pyruvate + H+ => CO2 + (2S)-2-hydroxy-2-methyl-3-oxobutanoate | cytosol | 2.2.1.6, 4.1.3.18 | NODE_74_length_2360_cov_1.688130_2208_559 | -